Reactions with no subsystem in Thiobacillus denitrificans ATCC 25259 (part 1 of 2)
Subsystem of KBase model GCF_000012745.1, a genome-scale metabolic model of Thiobacillus denitrificans ATCC 25259. It holds 216 reactions and 177 genes.

1. palmitoyl-lipoteichoic acid synthesis (n=24), linked, glucose substituted, EC 2.4.1.52
   24 UDP-glucose + Palmitoyllipoteichoic acid (n=24), linked, unsubstituted <=> 24 UDP + Palmitoyllipoteichoic acid (n=24), linked, glucose substituted  (cytosol)
   Genes: TBD_RS07365

2. FACOAL160(ISO), EC 6.2.1.3
   ATP + CoA + fa6 => PPi + AMP + fa6coa  (cytosol)
   Genes: TBD_RS13030

3. isohexadecanoyl-glycerol-3-phosphate O-acyltransferase, EC 2.3.1.15
   Glycerol-3-phosphate + fa6coa => CoA + 1-isohexadecanoyl-sn-glycerol 3-phosphate  (cytosol)
   Genes: TBD_RS11955 and TBD_RS07760

4. 14-methyl-pentadecanoyl-ACP:[acyl-carrier-protein] transferase, EC 2.3.1.0
   CoA + 2 H+ + 14-methyl-pentadecanoyl-ACP <=> fa6coa + ACP  (cytosol)
   Genes: TBD_RS07750

5. [Acyl-carrier-protein] acetyltransferase
   CoA + Myristoyl-ACP <=> Myristoyl-CoA + ACP  (cytosol)
   Genes: TBD_RS07750

6. myristoyl-glycerol-3-phosphate O-acyltransferase, EC 2.3.1.15
   Glycerol-3-phosphate + Myristoyl-CoA => CoA + 1-tetradecanoyl-sn-glycerol 3-phosphate  (cytosol)
   Genes: TBD_RS11955 and TBD_RS07760

7. stearyl-ACP:[acyl-carrier-protein] transferase, EC 2.3.1.3
   CoA + H+ + Octodecanoyl-ACP <=> strcoa + ACP  (cytosol)
   Genes: TBD_RS07750

8. 13-methyl-tetra-decanoyl-ACP:[acyl-carrier-protein] transferase, EC 2.3.1.0
   CoA + 2 H+ + 13-methyl-tetra-decanoyl-ACP <=> fa3coa + ACP  (cytosol)
   Genes: TBD_RS07750

9. isopentadecanoyl-glycerol-3-phosphate O-acyltransferase, EC 2.3.1.15
   Glycerol-3-phosphate + fa3coa => CoA + 1-isopentadecanoyl-sn-glycerol 3-phosphate  (cytosol)
   Genes: TBD_RS11955 and TBD_RS07760

10. 2-methylbutanoyl-CoA:[acyl-carrier-protein] transferase, EC 2.3.1.0
   2-Methylbutyryl-CoA + ACP <=> CoA + H+ + 2-methylbutyryl-ACP  (cytosol)
   Genes: TBD_RS07750

11. 4-methyl-3-oxo-hexanoyl-ACP:malonyl-[acyl-carrier-protein] C-acyltransferase (decarboxylating), EC 2.3.1.0
   Malonyl-acyl-carrierprotein- + 2-methylbutyryl-ACP => CO2 + ACP + 4-methyl-3-oxo-hexanoyl-ACP  (cytosol)
   Genes: TBD_RS07735 and TBD_RS07755

12. 2-methylpropionyl-CoA:[acyl-carrier-protein] transferase, EC 2.3.1.0
   Isobutyryl-CoA + ACP <=> CoA + H+ + isobutyryl-ACP  (cytosol)
   Genes: TBD_RS07750

13. 2-methylpropionyl-ACP:malonyl-[acyl-carrier-protein] C-acyltransferase (decarboxylating), EC 2.3.1.0
   Malonyl-acyl-carrierprotein- + isobutyryl-ACP => CO2 + ACP + 4-methyl-3-oxo-pentanoyl-ACP  (cytosol)
   Genes: TBD_RS07735 and TBD_RS07755

14. 14-methyl-hexa-decanoyl-ACP:[acyl-carrier-protein] transferase, EC 2.3.1.0
   CoA + 2 H+ + 14-methyl-hexa-decanoyl-ACP <=> fa12coa + ACP  (cytosol)
   Genes: TBD_RS07750

15. anteisoheptadecanoyl-glycerol-3-phosphate O-acyltransferase, EC 2.3.1.15
   Glycerol-3-phosphate + fa12coa => CoA + 1-anteisoheptadecanoyl-sn-glycerol 3-phosphate  (cytosol)
   Genes: TBD_RS11955 and TBD_RS07760

16. anteisoheptadecanoyl-1-acylglycerol-3-phosphate O-acyltransferase, EC 2.3.1.51
   fa12coa + 1-anteisoheptadecanoyl-sn-glycerol 3-phosphate => CoA + H+ + 1,2-dianteisoheptadecanoyl-sn-glycerol 3-phosphate  (cytosol)

17. anteisoheptadecanoyl-Diacylglycerol kinase, EC 2.7.1.107
   ATP + 1,2-Dianteisoheptadecanoyl-sn-glycerol <=> ADP + 1,2-dianteisoheptadecanoyl-sn-glycerol 3-phosphate  (cytosol)
   Genes: TBD_RS00870

18. anteisoheptadecanoyl-phosphatidate cytidylyltransferase, EC 2.7.7.41
   CTP + 1,2-dianteisoheptadecanoyl-sn-glycerol 3-phosphate <=> PPi + H+ + CDP-1,2-dianteisoheptadecanoylglycerol  (cytosol)
   Genes: TBD_RS04010

19. anteisoheptadecanoyl-CDPdiacylglycerol-serine O-phosphatidyltransferase, EC 2.7.8.8
   L-Serine + CDP-1,2-dianteisoheptadecanoylglycerol => CMP + 2 H+ + Dianteisoheptadecanoylphosphatidylserine  (cytosol)
   Genes: TBD_RS07395 and TBD_RS09965

20. anteisoheptadecanoyl-phosphatidylserine decarboxylase, EC 4.1.1.65
   2 H+ + Dianteisoheptadecanoylphosphatidylserine <=> CO2 + Dianteisoheptadecanoylphosphatidylethanolamine  (cytosol)
   Genes: TBD_RS09970

21. GramNegativeBiomass auto biomass
   35.5403 H2O + 40.1102 ATP + 0.00309647 NAD + 0.00309647 NADP + 0.00309647 CoA + 0.00309647 FAD + 0.00309647 Pyridoxal phosphate + 0.00309647 S-Adenosyl-L-methionine + 0.219088 L-Glutamate + 0.00309647 Heme + 0.00309647 Mn2+ + 0.50987 Glycine + 0.00309647 Zn2+ + 0.427934 L-Alanine + 0.135407 GTP + 0.285438 L-Lysine + 0.200831 L-Aspartate + 0.00309647 GSH + 0.00309647 Sulfate + 0.246697 L-Arginine + 0.0841036 CTP + 0.219088 L-Glutamine + 0.179456 L-Serine + 0.00309647 TPP + 0.00309647 Cu2+ + 0.127801 L-Methionine + 0.0908319 UTP + 0.00309647 Ca2+ + 0.0472019 L-Tryptophan + 0.154519 L-Phenylalanine + 0.120677 L-Tyrosine + 0.0761465 L-Cysteine + 0.00309647 Tetrahydrofolate + 0.00309647 Cl- + 0.375389 L-Leucine + 0.0108602 dATP + 0.00309647 Putrescine + 0.0792636 L-Histidine + 0.184355 L-Proline + 0.200831 L-Asparagine + 0.00309647 Co2+ + 0.352233 L-Valine + 0.211073 L-Threonine + 0.00309647 Calomide + 0.00309647 10-Formyltetrahydrofolate + 0.00309647 K+ + 0.00309647 Riboflavin + 0.0211758 dGTP + 0.00309647 Mg + 0.00309647 Spermidine + 0.241799 L-Isoleucine + 0.00309647 5-Methyltetrahydrofolate + 0.0211758 dCTP + 0.0108602 TTP + 0.00309647 Siroheme + 0.0250106 Bactoprenyl diphosphate + 0.00309647 Fe2+ + 0.00309647 fe3 + 0.00309647 ACP + 0.00309647 2-Demethylmenaquinone 8 + 0.0250106 core oligosaccharide lipid A + 0.00309647 Menaquinone 8 + 0.010648 phosphatidylethanolamine dioctadecanoyl + 0.010648 Phosphatidylglycerol dioctadecanoyl + 0.00309647 Ubiquinone-8 + 0.0250106 Peptidoglycan polymer (n subunits) + 0.010648 Diisoheptadecanoylphosphatidylethanolamine + 0.010648 Dianteisoheptadecanoylphosphatidylethanolamine + 0.010648 Diisoheptadecanoylphosphatidylglycerol + 0.010648 Dianteisoheptadecanoylphosphatidylglycerol + 0.010648 Stearoylcardiolipin (B. subtilis) + 0.010648 Isoheptadecanoylcardiolipin (B. subtilis) + 0.010648 Anteisoheptadecanoylcardiolipin (B. subtilis) + Protein biosynthesis + DNA replication + RNA transcription => 40 ADP + 39.9969 Phosphate + 0.48459 PPi + 40 H+ + 0.00309647 Dimethylbenzimidazole + 0.00309647 Cobinamide + Biomass + 0.00309647 apo-ACP + 0.0250106 Peptidoglycan polymer (n-1 subunits)  (cytosol)

22. Peptidoglycan subunit synthesis
   Undecaprenyl-diphospho-N-acetylmuramoyl--N-acetylglucosamine-L-ala-D-glu-meso-2-6-diaminopimeloyl-D-ala-D-ala + Peptidoglycan polymer (n-1 subunits) <=> Bactoprenyl diphosphate + Peptidoglycan polymer (n subunits)  (cytosol)
   Genes: TBD_RS01010

23. anteisoheptadecanoyl-CDPdiacylglycerol:sn-glycerol-3-phosphate 3-phosphatidyltransferase, EC 2.7.8.5
   Glycerol-3-phosphate + CDP-1,2-dianteisoheptadecanoylglycerol <=> CMP + Dianteisoheptadecanoylphosphatidylglycerophosphate  (cytosol)
   Genes: TBD_RS03565

24. anteisoheptadecanoyl-Phosphatidylglycerophosphate phosphohydrolase, EC 3.1.3.27
   H2O + Dianteisoheptadecanoylphosphatidylglycerophosphate => Phosphate + H+ + Dianteisoheptadecanoylphosphatidylglycerol  (cytosol)
   Genes: TBD_RS11015

25. anteisoheptadecanoyl-cardiolipin synthase
   2 Dianteisoheptadecanoylphosphatidylglycerol <=> Glycerol + Anteisoheptadecanoylcardiolipin (B. subtilis)  (cytosol)
   Genes: TBD_RS05300 and TBD_RS11265 and TBD_RS02235

26. stearoyl-cardiolipin synthase
   2 Phosphatidylglycerol dioctadecanoyl <=> Glycerol + Stearoylcardiolipin (B. subtilis)  (cytosol)
   Genes: TBD_RS05300 and TBD_RS11265 and TBD_RS02235

27. isoheptadecanoyl-cardiolipin synthase
   2 Diisoheptadecanoylphosphatidylglycerol <=> Glycerol + Isoheptadecanoylcardiolipin (B. subtilis)  (cytosol)
   Genes: TBD_RS05300 and TBD_RS11265 and TBD_RS02235

28. myristoyl-cardiolipin synthase
   2 Phosphatidylglycerol ditetradecanoyl <=> Glycerol + Myristoylcardiolipin (B. subtilis)  (cytosol)
   Genes: TBD_RS05300 and TBD_RS11265 and TBD_RS02235

29. isohexadecanoyl-cardiolipin synthase
   2 Diisohexadecanoylphosphatidylglycerol <=> Glycerol + Isohexadecanoylcardiolipin (B. subtilis)  (cytosol)
   Genes: TBD_RS05300 and TBD_RS11265 and TBD_RS02235

30. isopentadecanoyl-cardiolipin synthase
   2 Diisopentadecanoylphosphatidylglycerol <=> Glycerol + Isopentadecanoylcardiolipin (B. subtilis)  (cytosol)
   Genes: TBD_RS05300 and TBD_RS11265 and TBD_RS02235

31. palmitoyl-cardiolipin synthase
   2 Phosphatidylglycerol dihexadecanoyl <=> Glycerol + Palmitoylcardiolipin (B. subtilis)  (cytosol)
   Genes: TBD_RS05300 and TBD_RS11265 and TBD_RS02235

32. isotetradecanoyl-cardiolipin synthase
   2 Diisotetradecanoylphosphatidylglycerol <=> Glycerol + Isotetradecanoylcardiolipin (B. subtilis)  (cytosol)
   Genes: TBD_RS05300 and TBD_RS11265 and TBD_RS02235

33. anteisopentadecanoyl-cardiolipin synthase
   2 Dianteisopentadecanoylphosphatidylglycerol <=> Glycerol + Anteisopentadecanoylcardiolipin (B. subtilis)  (cytosol)
   Genes: TBD_RS05300 and TBD_RS11265 and TBD_RS02235

34. 12-methyl-tetra-decanoyl-ACP:[acyl-carrier-protein] transferase, EC 2.3.1.0
   CoA + 2 H+ + 12-methyl-tetra-decanoyl-ACP <=> fa4coa + ACP  (cytosol)
   Genes: TBD_RS07750

35. anteisopentadecanoyl-glycerol-3-phosphate O-acyltransferase, EC 2.3.1.15
   Glycerol-3-phosphate + fa4coa => CoA + 1-anteisopentadecanoyl-sn-glycerol 3-phosphate  (cytosol)
   Genes: TBD_RS11955 and TBD_RS07760

36. 12-methyl-tridecanoyl-ACP:[acyl-carrier-protein] transferase, EC 2.3.1.0
   CoA + 2 H+ + 12-methyl-tridecanoyl-ACP <=> fa1coa + ACP  (cytosol)
   Genes: TBD_RS07750

37. isotetradecanoyl-glycerol-3-phosphate O-acyltransferase, EC 2.3.1.15
   Glycerol-3-phosphate + fa1coa => CoA + 1-isotetradecanoyl-sn-glycerol 3-phosphate  (cytosol)
   Genes: TBD_RS11955 and TBD_RS07760

38. 15-methyl-hexa-decanoyl-ACP:[acyl-carrier-protein] transferase, EC 2.3.1.0
   CoA + 2 H+ + 15-methyl-hexa-decanoyl-ACP <=> fa11coa + ACP  (cytosol)
   Genes: TBD_RS07750

39. isoheptadecanoyl-glycerol-3-phosphate O-acyltransferase, EC 2.3.1.15
   Glycerol-3-phosphate + fa11coa => CoA + 1-isoheptadecanoyl-sn-glycerol 3-phosphate  (cytosol)
   Genes: TBD_RS11955 and TBD_RS07760

40. isoheptadecanoyl-1-acylglycerol-3-phosphate O-acyltransferase, EC 2.3.1.51
   fa11coa + 1-isoheptadecanoyl-sn-glycerol 3-phosphate => CoA + H+ + 1,2-diisoheptadecanoyl-sn-glycerol 3-phosphate  (cytosol)

41. isoheptadecanoyl-Diacylglycerol kinase, EC 2.7.1.107
   ATP + 1,2-Diisoheptadecanoyl-sn-glycerol <=> ADP + 1,2-diisoheptadecanoyl-sn-glycerol 3-phosphate  (cytosol)
   Genes: TBD_RS00870

42. isoheptadecanoyl-phosphatidate cytidylyltransferase, EC 2.7.7.41
   CTP + 1,2-diisoheptadecanoyl-sn-glycerol 3-phosphate <=> PPi + H+ + CDP-1,2-diisoheptadecanoylglycerol  (cytosol)
   Genes: TBD_RS04010

43. isoheptadecanoyl-CDPdiacylglycerol-serine O-phosphatidyltransferase, EC 2.7.8.8
   L-Serine + CDP-1,2-diisoheptadecanoylglycerol => CMP + 2 H+ + Diisoheptadecanoylphosphatidylserine  (cytosol)
   Genes: TBD_RS07395 and TBD_RS09965

44. isoheptadecanoyl-phosphatidylserine decarboxylase, EC 4.1.1.65
   2 H+ + Diisoheptadecanoylphosphatidylserine <=> CO2 + Diisoheptadecanoylphosphatidylethanolamine  (cytosol)
   Genes: TBD_RS09970

45. isoheptadecanoyl-CDPdiacylglycerol:sn-glycerol-3-phosphate 3-phosphatidyltransferase, EC 2.7.8.5
   Glycerol-3-phosphate + CDP-1,2-diisoheptadecanoylglycerol <=> CMP + Diisoheptadecanoylphosphatidylglycerophosphate  (cytosol)
   Genes: TBD_RS03565

46. isoheptadecanoyl-Phosphatidylglycerophosphate phosphohydrolase, EC 3.1.3.27
   H2O + Diisoheptadecanoylphosphatidylglycerophosphate => Phosphate + H+ + Diisoheptadecanoylphosphatidylglycerol  (cytosol)
   Genes: TBD_RS11015

47. 3-methylbutanoyl-CoA:[acyl-carrier-protein] transferase, EC 2.3.1.0
   Isovaleryl-CoA + ACP <=> CoA + H+ + isovaleryl-ACP  (cytosol)
   Genes: TBD_RS07750

48. 3-methylbutanoyl-ACP:malonyl-[acyl-carrier-protein] C-acyltransferase (decarboxylating), EC 2.3.1.0
   Malonyl-acyl-carrierprotein- + isovaleryl-ACP => CO2 + ACP + 5-methyl-3-oxo-hexanoyl-ACP  (cytosol)
   Genes: TBD_RS07735 and TBD_RS07755

49. 5-methyl-3-oxo-hexanoyl-ACP:NADP+ oxidoreductase, EC 1.1.1.0
   NADPH + H+ + 5-methyl-3-oxo-hexanoyl-ACP <=> NADP + 5-methyl-3-hydroxy-hexanoyl-ACP  (cytosol)
   Genes: TBD_RS09460 and TBD_RS07745

50. 5-methyl-3-hydroxy-hexanoyl-ACP hydro-lyase, EC 4.2.1.0
   5-methyl-3-hydroxy-hexanoyl-ACP => H2O + 5-methyl-trans-hex-2-enoyl-ACP  (cytosol)

51. 5-methyl-trans-hex-2-enoyl-ACP:NAD+ oxidoreductase (A-specific), EC 1.3.1.0
   NADH + H+ + 5-methyl-trans-hex-2-enoyl-ACP => NAD + 5-methyl-hexanoyl-ACP  (cytosol)
   Genes: TBD_RS08360

52. 5-methyl-hexanoyl-ACP:malonyl-[acyl-carrier-protein] C-acyltransferase (decarboxylating), EC 2.3.1.0
   Malonyl-acyl-carrierprotein- + 5-methyl-hexanoyl-ACP => CO2 + ACP + 7-methyl-3-oxo-octanoyl-ACP  (cytosol)
   Genes: TBD_RS07735 and TBD_RS07755

53. 7-methyl-3-oxo-octanoyl-ACP:NADP+ oxidoreductase, EC 1.1.1.0
   NADPH + H+ + 7-methyl-3-oxo-octanoyl-ACP <=> NADP + 7-methyl-3-hydroxy-octanoyl-ACP  (cytosol)
   Genes: TBD_RS09460 and TBD_RS07745

54. 7-methyl-3-hydroxy-octanoyl-ACP hydro-lyase, EC 4.2.1.0
   7-methyl-3-hydroxy-octanoyl-ACP => H2O + 7-methyl-trans-oct-2-enoyl-ACP  (cytosol)

55. 7-methyl-trans-oct-2-enoyl-ACP:NAD+ oxidoreductase (A-specific), EC 1.3.1.0
   NADH + H+ + 7-methyl-trans-oct-2-enoyl-ACP => NAD + 7-methyl-octanoyl-ACP  (cytosol)
   Genes: TBD_RS08360

56. 7-methyl-octanoyl-ACP:malonyl-[acyl-carrier-protein] C-acyltransferase (decarboxylating), EC 2.3.1.0
   Malonyl-acyl-carrierprotein- + 7-methyl-octanoyl-ACP => CO2 + ACP + 9-methyl-3-oxo-decanoyl-ACP  (cytosol)
   Genes: TBD_RS07735 and TBD_RS07755

57. 9-methyl-3-oxo-decanoyl-ACP:NADP+ oxidoreductase, EC 1.1.1.0
   NADPH + H+ + 9-methyl-3-oxo-decanoyl-ACP <=> NADP + 9-methyl-3-hydroxy-decanoyl-ACP  (cytosol)
   Genes: TBD_RS09460 and TBD_RS07745

58. 9-methyl-3-hydroxy-decanoyl-ACP hydro-lyase, EC 4.2.1.0
   9-methyl-3-hydroxy-decanoyl-ACP => H2O + 9-methyl-trans-dec-2-enoyl-ACP  (cytosol)

59. 9-methyl-trans-dec-2-enoyl-ACP:NAD+ oxidoreductase (A-specific), EC 1.3.1.0
   NADH + H+ + 9-methyl-trans-dec-2-enoyl-ACP => NAD + 9-methyl-decanoyl-ACP  (cytosol)
   Genes: TBD_RS08360

60. 9-methyl-decanoyl-ACP:malonyl-[acyl-carrier-protein] C-acyltransferase (decarboxylating), EC 2.3.1.0
   Malonyl-acyl-carrierprotein- + 9-methyl-decanoyl-ACP => CO2 + ACP + 11-methyl-3-oxo-dodecanoyl-ACP  (cytosol)
   Genes: TBD_RS07735 and TBD_RS07755

61. 11-methyl-3-oxo-dodecanoyl-ACP:NADP+ oxidoreductase, EC 1.1.1.0
   NADPH + H+ + 11-methyl-3-oxo-dodecanoyl-ACP <=> NADP + 11-methyl-3-hydroxy-dodecanoyl-ACP  (cytosol)
   Genes: TBD_RS09460 and TBD_RS07745

62. 11-methyl-3-hydroxy-dodecanoyl-ACP hydro-lyase, EC 4.2.1.0
   11-methyl-3-hydroxy-dodecanoyl-ACP => H2O + 11-methyl-trans-dodec-2-enoyl-ACP  (cytosol)

63. 11-methyl-trans-dodec-2-enoyl-ACP:NAD+ oxidoreductase (A-specific), EC 1.3.1.0
   NADH + H+ + 11-methyl-trans-dodec-2-enoyl-ACP => NAD + 11-methyl-dodecanoyl-ACP  (cytosol)
   Genes: TBD_RS08360

64. 11-methyl-dodecanoyl-ACP:malonyl-[acyl-carrier-protein] C-acyltransferase (decarboxylating), EC 2.3.1.0
   Malonyl-acyl-carrierprotein- + 11-methyl-dodecanoyl-ACP => CO2 + ACP + 13-methyl-3-oxo-tetra-decanoyl-ACP  (cytosol)
   Genes: TBD_RS07735 and TBD_RS07755

65. 13-methyl-3-oxo-tetra-decanoyl-ACP:NADP+ oxidoreductase, EC 1.1.1.0
   NADPH + H+ + 13-methyl-3-oxo-tetra-decanoyl-ACP <=> NADP + 13-methyl-3-hydroxy-tetra-decanoyl-ACP  (cytosol)
   Genes: TBD_RS09460 and TBD_RS07745

66. 13-methyl-3-hydroxy-tetra-decanoyl-ACP hydro-lyase, EC 4.2.1.0
   13-methyl-3-hydroxy-tetra-decanoyl-ACP => H2O + 13-methyl-trans-tetra-dec-2-enoyl-ACP  (cytosol)

67. 13-methyl-trans-tetra-dec-2-enoyl-ACP:NAD+ oxidoreductase (A-specific), EC 1.3.1.0
   NADH + H+ + 13-methyl-trans-tetra-dec-2-enoyl-ACP => NAD + 13-methyl-tetra-decanoyl-ACP  (cytosol)
   Genes: TBD_RS08360

68. 13-methyl-tetra-decanoyl-ACP:malonyl-[acyl-carrier-protein] C-acyltransferase (decarboxylating), EC 2.3.1.0
   Malonyl-acyl-carrierprotein- + 13-methyl-tetra-decanoyl-ACP => CO2 + ACP + 15-methyl-3-oxo-hexa-decanoyl-ACP  (cytosol)
   Genes: TBD_RS07735 and TBD_RS07755

69. 15-methyl-3-oxo-hexa-decanoyl-ACP:NADP+ oxidoreductase, EC 1.1.1.0
   NADPH + H+ + 15-methyl-3-oxo-hexa-decanoyl-ACP <=> NADP + 15-methyl-3-hydroxy-hexa-decanoyl-ACP  (cytosol)
   Genes: TBD_RS09460 and TBD_RS07745

70. 15-methyl-3-hydroxy-hexa-decanoyl-ACP hydro-lyase, EC 4.2.1.0
   15-methyl-3-hydroxy-hexa-decanoyl-ACP => H2O + 15-methyl-trans-hexa-dec-2-enoyl-ACP  (cytosol)

71. 15-methyl-trans-hexa-dec-2-enoyl-ACP:NAD+ oxidoreductase (A-specific), EC 1.3.1.0
   NADH + H+ + 15-methyl-trans-hexa-dec-2-enoyl-ACP => NAD + 15-methyl-hexa-decanoyl-ACP  (cytosol)
   Genes: TBD_RS08360

72. 4-methyl-3-oxo-pentanoyl-ACP:NADP+ oxidoreductase, EC 1.1.1.0
   NADPH + H+ + 4-methyl-3-oxo-pentanoyl-ACP <=> NADP + 4-methyl-3-hydroxy-pentanoyl-ACP  (cytosol)
   Genes: TBD_RS09460 and TBD_RS07745

73. 4-methyl-3-oxo-hexanoyl-ACP:NADP+ oxidoreductase, EC 1.1.1.0
   NADPH + H+ + 4-methyl-3-oxo-hexanoyl-ACP <=> NADP + 4-methyl-3-hydroxy-hexanoyl-ACP  (cytosol)
   Genes: TBD_RS09460 and TBD_RS07745

74. 4-methyl-3-hydroxy-hexanoyl-ACP hydro-lyase, EC 4.2.1.0
   4-methyl-3-hydroxy-hexanoyl-ACP => H2O + 4-methyl-trans-hex-2-enoyl-ACP  (cytosol)

75. 4-methyl-trans-hex-2-enoyl-ACP:NAD+ oxidoreductase (A-specific), EC 1.3.1.0
   NADH + H+ + 4-methyl-trans-hex-2-enoyl-ACP => NAD + 4-methyl-hexanoyl-ACP  (cytosol)
   Genes: TBD_RS08360

76. 4-methyl-hexanoyl-ACP:malonyl-[acyl-carrier-protein] C-acyltransferase (decarboxylating), EC 2.3.1.0
   Malonyl-acyl-carrierprotein- + 4-methyl-hexanoyl-ACP => CO2 + ACP + 6-methyl-3-oxo-octanoyl-ACP  (cytosol)
   Genes: TBD_RS07735 and TBD_RS07755

77. 6-methyl-3-oxo-octanoyl-ACP:NADP+ oxidoreductase, EC 1.1.1.0
   NADPH + H+ + 6-methyl-3-oxo-octanoyl-ACP <=> NADP + 6-methyl-3-hydroxy-octanoyl-ACP  (cytosol)
   Genes: TBD_RS09460 and TBD_RS07745

78. 6-methyl-3-hydroxy-octanoyl-ACP hydro-lyase, EC 4.2.1.0
   6-methyl-3-hydroxy-octanoyl-ACP => H2O + 6-methyl-trans-oct-2-enoyl-ACP  (cytosol)

79. 6-methyl-trans-oct-2-enoyl-ACP:NAD+ oxidoreductase (A-specific), EC 1.3.1.0
   NADH + H+ + 6-methyl-trans-oct-2-enoyl-ACP => NAD + 6-methyl-octanoyl-ACP  (cytosol)
   Genes: TBD_RS08360

80. 6-methyl-octanoyl-ACP:malonyl-[acyl-carrier-protein] C-acyltransferase (decarboxylating), EC 2.3.1.0
   Malonyl-acyl-carrierprotein- + 6-methyl-octanoyl-ACP => CO2 + ACP + 8-methyl-3-oxo-decanoyl-ACP  (cytosol)
   Genes: TBD_RS07735 and TBD_RS07755

81. 8-methyl-3-oxo-decanoyl-ACP:NADP+ oxidoreductase, EC 1.1.1.0
   NADPH + H+ + 8-methyl-3-oxo-decanoyl-ACP <=> NADP + 8-methyl-3-hydroxy-decanoyl-ACP  (cytosol)
   Genes: TBD_RS09460 and TBD_RS07745

82. 8-methyl-3-hydroxy-decanoyl-ACP hydro-lyase, EC 4.2.1.0
   8-methyl-3-hydroxy-decanoyl-ACP => H2O + 8-methyl-trans-dec-2-enoyl-ACP  (cytosol)

83. 8-methyl-trans-dec-2-enoyl-ACP:NAD+ oxidoreductase (A-specific), EC 1.3.1.0
   NADH + H+ + 8-methyl-trans-dec-2-enoyl-ACP => NAD + 8-methyl-decanoyl-ACP  (cytosol)
   Genes: TBD_RS08360

84. 8-methyl-decanoyl-ACP:malonyl-[acyl-carrier-protein] C-acyltransferase (decarboxylating), EC 2.3.1.0
   Malonyl-acyl-carrierprotein- + 8-methyl-decanoyl-ACP => CO2 + ACP + 10-methyl-3-oxo-dodecanoyl-ACP  (cytosol)
   Genes: TBD_RS07735 and TBD_RS07755

85. 10-methyl-3-oxo-dodecanoyl-ACP:NADP+ oxidoreductase, EC 1.1.1.0
   NADPH + H+ + 10-methyl-3-oxo-dodecanoyl-ACP <=> NADP + 10-methyl-3-hydroxy-dodecanoyl-ACP  (cytosol)
   Genes: TBD_RS09460 and TBD_RS07745

86. 10-methyl-3-hydroxy-dodecanoyl-ACP hydro-lyase, EC 4.2.1.0
   10-methyl-3-hydroxy-dodecanoyl-ACP => H2O + 10-methyl-trans-dodec-2-enoyl-ACP  (cytosol)

87. 10-methyl-trans-dodec-2-enoyl-ACP:NAD+ oxidoreductase (A-specific), EC 1.3.1.0
   NADH + H+ + 10-methyl-trans-dodec-2-enoyl-ACP => NAD + 10-methyl-dodecanoyl-ACP  (cytosol)
   Genes: TBD_RS08360

88. 10-methyl-dodecanoyl-ACP:malonyl-[acyl-carrier-protein] C-acyltransferase (decarboxylating), EC 2.3.1.0
   Malonyl-acyl-carrierprotein- + 10-methyl-dodecanoyl-ACP => CO2 + ACP + 12-methyl-3-oxo-tetra-decanoyl-ACP  (cytosol)
   Genes: TBD_RS07735 and TBD_RS07755

89. 12-methyl-3-oxo-tetra-decanoyl-ACP:NADP+ oxidoreductase, EC 1.1.1.0
   NADPH + H+ + 12-methyl-3-oxo-tetra-decanoyl-ACP <=> NADP + 12-methyl-3-hydroxy-tetra-decanoyl-ACP  (cytosol)
   Genes: TBD_RS09460 and TBD_RS07745

90. 12-methyl-3-hydroxy-tetra-decanoyl-ACP hydro-lyase, EC 4.2.1.0
   12-methyl-3-hydroxy-tetra-decanoyl-ACP => H2O + 12-methyl-trans-tetra-dec-2-enoyl-ACP  (cytosol)

91. 12-methyl-trans-tetra-dec-2-enoyl-ACP:NAD+ oxidoreductase (A-specific), EC 1.3.1.0
   NADH + H+ + 12-methyl-trans-tetra-dec-2-enoyl-ACP => NAD + 12-methyl-tetra-decanoyl-ACP  (cytosol)
   Genes: TBD_RS08360

92. 12-methyl-tetra-decanoyl-ACP:malonyl-[acyl-carrier-protein] C-acyltransferase (decarboxylating), EC 2.3.1.0
   Malonyl-acyl-carrierprotein- + 12-methyl-tetra-decanoyl-ACP => CO2 + ACP + 14-methyl-3-oxo-hexa-decanoyl-ACP  (cytosol)
   Genes: TBD_RS07735 and TBD_RS07755

93. 14-methyl-3-oxo-hexa-decanoyl-ACP:NADP+ oxidoreductase, EC 1.1.1.0
   NADPH + H+ + 14-methyl-3-oxo-hexa-decanoyl-ACP <=> NADP + 14-methyl-3-hydroxy-hexa-decanoyl-ACP  (cytosol)
   Genes: TBD_RS09460 and TBD_RS07745

94. 14-methyl-3-hydroxy-hexa-decanoyl-ACP hydro-lyase, EC 4.2.1.0
   14-methyl-3-hydroxy-hexa-decanoyl-ACP => H2O + 14-methyl-trans-hexa-dec-2-enoyl-ACP  (cytosol)

95. 14-methyl-trans-hexa-dec-2-enoyl-ACP:NAD+ oxidoreductase (A-specific), EC 1.3.1.0
   NADH + H+ + 14-methyl-trans-hexa-dec-2-enoyl-ACP => NAD + 14-methyl-hexa-decanoyl-ACP  (cytosol)
   Genes: TBD_RS08360

96. anteisoheptadecanoyl-lipoteichoic acid synthesis (n=24), linked, N-acetylglucosamine substituted, EC 2.7.8.-
   24 UDP-N-acetylglucosamine + Anteisoheptadecanoyllipoteichoic acid (n=24), linked, unsubstituted <=> 24 UDP + Anteisoheptadecanoyllipoteichoic acid (n=24), linked, N-acetyl-D-glucosamine  (cytosol)
   Genes: TBD_RS09390

97. citrate hydroxymutase, EC 4.2.1.3
   Citrate <=> Isocitrate  (cytosol)
   Genes: TBD_RS04515

98. carbamate hydro-lyase, EC 4.2.1.104
   H2O + Cyanate => Carbamate  (cytosol)
   Genes: TBD_RS09735

99. DNA replication
   => DNA replication  (cytosol)
   Genes: TBD_RS00040 and TBD_RS06310 and TBD_RS00005 and TBD_RS02195 and TBD_RS11980 and TBD_RS03155 and TBD_RS06305 and TBD_RS12265 and TBD_RS00015 and TBD_RS06165 and TBD_RS00010 and TBD_RS04345 and TBD_RS12295 and TBD_RS02605 and TBD_RS13940 and TBD_RS04770 and TBD_RS07710

100. rxn12008, EC 2.5.1.-
   Isopentenyldiphosphate + all-trans-Heptaprenyl diphosphate => PPi + H+ + Farnesylfarnesylgeraniol  (cytosol)
   Genes: TBD_RS04375

101. aminopeptidase, EC 3.4.13.18
   H2O + gly-asp-L <=> Glycine + L-Aspartate  (cytosol)
   Genes: TBD_RS03980 or TBD_RS02930 or TBD_RS04555 or TBD_RS09685 or TBD_RS09685

102. Gly-Phe aminopeptidase, EC 3.4.11.2
   H2O + Gly-Phe <=> Glycine + L-Phenylalanine  (cytosol)
   Genes: TBD_RS03980 or TBD_RS02930 or TBD_RS04555 or TBD_RS09685 or TBD_RS09685

103. aminopeptidase, EC 3.4.13.18
   H2O + L-alanylglycine <=> Glycine + L-Alanine  (cytosol)
   Genes: TBD_RS03980 or TBD_RS02930 or TBD_RS04555 or TBD_RS09685 or TBD_RS09685

104. Gly-Try aminopeptidase, EC 3.4.11.2
   H2O + Gly-Tyr <=> Glycine + L-Tyrosine  (cytosol)
   Genes: TBD_RS03980 or TBD_RS02930 or TBD_RS04555 or TBD_RS09685 or TBD_RS09685

105. aminopeptidase, EC 3.4.13.18
   H2O + Gly-Gln <=> Glycine + L-Glutamine  (cytosol)
   Genes: TBD_RS03980 or TBD_RS02930 or TBD_RS04555 or TBD_RS09685 or TBD_RS09685

106. Gly-Cys aminopeptidase, EC 3.4.11.2
   H2O + Gly-Cys <=> Glycine + L-Cysteine  (cytosol)
   Genes: TBD_RS03980 or TBD_RS02930 or TBD_RS04555 or TBD_RS09685 or TBD_RS09685

107. methionyl aminopeptidase
   H2O + gly-glu-L <=> L-Glutamate + Glycine  (cytosol)
   Genes: TBD_RS03980 or TBD_RS02930 or TBD_RS04555 or TBD_RS09685 or TBD_RS09685